# De Novo Triacylglycerol Biosynthesis TG(i-24:0/15:0/21:0) (SMP0149502)

Organism: Mus musculus
Category: Metabolite Pathway / Metabolic

## Summary
A triglyceride (TG, triacylglycerol, TAG, or triacylglyceride) is an ester derived from glycerol and three fatty acids. Triglycerides are the main constituents of body fat in humans and other animals, as well as vegetable fat. They are also present in the blood to enable the bidirectional transference of adipose fat and blood glucose from the liver, and are a major component of human skin oils. (Wikipedia) De novo biosynthesis of triglycerides is also known as the phosphatidic acid pathway, and it is mainly associated with the liver and adipose tissue. All membrane-localized enzymes are coloured dark green in the image. First, dihydroxyacetone phosphate (or glycerone phosphate) from glycolysis is used by the cytosolic enzyme glycerol-3-phosphate dehydrogenase [NAD(+)] to synthesize sn-glycerol 3-phosphate. Second, the mitochondrial outer membrane enzyme glycerol-3-phosphate acyltransferase esterifies an acyl-group to the sn-1 position of sn-glycerol 3-phosphate to form 1-acyl-sn-glycerol 3-phosphate (lysophosphatidic acid or LPA). The next three steps are localized to the endoplasmic reticulum membrane. The enzyme 1-acyl-sn-glycerol-3-phosphate acyltransferase converts LPA into phosphatidic acid (1,2-diacyl-sn-glycerol 3-phosphate) by esterifying an acyl-group to the sn-2 position of the glycerol backbone. Next, magnesium-dependent phosphatidate phosphatase catalyzes the conversion of phosphatidic acid into diacylglycerol. Last, the enzyme diacylglycerol O-acyltransferase synthesizes triacylglycerol from diacylglycerol and a fatty acyl-CoA.

## Reactions among these elements
1. Dihydroxyacetone phosphate + NADH => Glycerol 3-phosphate + NAD; catalyst: Glycerol-3-phosphate dehydrogenase [NAD(+)], cytoplasmic (Gpd1)
2. Isotetracosanoyl-CoA + Glycerol 3-phosphate => Coenzyme A + LysoPA(i-24:0/0:0); catalyst: Glycerol-3-phosphate acyltransferase (Gpam)
3. LysoPA(i-24:0/0:0) + Pentadecanoyl-CoA => Coenzyme A + PA(i-24:0/15:0); catalyst: 1-Acyl-sn-glycerol-3-phosphate acyltransferase (Agpat2)
4. PA(i-24:0/15:0) + Water => DG(i-24:0/15:0/0:0) + Phosphate; catalyst: Phosphatidate phosphatase (Lpin1)
5. DG(i-24:0/15:0/0:0) + Heneicosanoyl-CoA => TG(i-24:0/15:0/21:0) + Coenzyme A; catalyst: Diacylglycerol O-acyltransferase

## Proteins
Glycerol-3-phosphate dehydrogenase [NAD(+)], cytoplasmic (Gpd1, P13707)

## Metabolites
Coenzyme A; DG(i-24:0/15:0/0:0); Dihydroxyacetone phosphate; Glycerol 3-phosphate; Heneicosanoyl-CoA; Hydrogen Ion; Isotetracosanoyl-CoA; LysoPA(i-24:0/0:0); NAD; NADH; PA(i-24:0/15:0); Pentadecanoyl-CoA; Phosphate; TG(i-24:0/15:0/21:0); Water

## References
PMID 3027100, PMID 3755721, PMID 3015943, PMID 1721057, PMID 16682971, PMID 16141072, PMID 9299423, PMID 14656967, PMID 15367102, PMID 11792863, PMID 11138012, PMID 9789033